Cardiolipin Biosynthesis CL(a-13:0/i-14:0/i-22:0/i-17:0)[rac] (SMP0389781)

Organism: Homo sapiens
Category: Metabolite Pathway / Metabolic

Summary
Cardiolipin (CL) is an important component of the inner mitochondrial membrane where it constitutes about 20% of the total lipid composition. It is essential for the optimal function of numerous enzymes that are involved in mitochondrial energy metabolism (Wikipedia). Cardiolipin biosynthesis occurs mainly in the mitochondria, but there also exists an alternative synthesis route for CDP-diacylglycerol that takes place in the endoplasmic reticulum. This second route may supplement this pathway. All membrane-localized enzymes are coloured dark green in the image. First, dihydroxyacetone phosphate (or glycerone phosphate) from glycolysis is used by the cytosolic enzyme glycerol-3-phosphate dehydrogenase [NAD(+)] to synthesize sn-glycerol 3-phosphate. Second, the mitochondrial outer membrane enzyme glycerol-3-phosphate acyltransferase esterifies an acyl-group to the sn-1 position of sn-glycerol 3-phosphate to form 1-acyl-sn-glycerol 3-phosphate (lysophosphatidic acid or LPA). Third, the enzyme 1-acyl-sn-glycerol-3-phosphate acyltransferase converts LPA into phosphatidic acid (PA or 1,2-diacyl-sn-glycerol 3-phosphate) by esterifying an acyl-group to the sn-2 position of the glycerol backbone. PA is then transferred to the inner mitochondrial membrane to continue cardiolipin synthesis. Fourth, magnesium-dependent phosphatidate cytidylyltransferase catalyzes the conversion of PA into CDP-diacylglycerol. Fifth, CDP-diacylglycerol--glycerol-3-phosphate 3-phosphatidyltransferase synthesizes phosphatidylglycerophosphate (PGP). Sixth, phosphatidylglycerophosphatase and protein-tyrosine phosphatase dephosphorylates PGP to form phosphatidylglycerol (PG). Last, cardiolipin synthase catalyzes the synthesis of cardiolipin by transferring a phosphatidyl group from a second CDP-diacylglycerol to PG. It requires a divalent metal cation cofactor.

References
PMID 16678169, PMID 21173190, PMID 22409430, PMID 18238778, PMID 24549054, PMID 7772607, PMID 14702039, PMID 17974005